Heme synthesis in Yokenella regensburgei ATCC 43003
Subsystem of AGORA 1.03 Yokenella regensburgei ATCC 43003, a genome-scale metabolic model of Yokenella regensburgei ATCC 43003. It holds 9 reactions and 8 genes.

1. Ferrochelatase, Cytosol
   Fe2+ + Protoporphyrin => 2 H+ + Protoheme  (cytosol)
   Genes: g.23117.CDS.1945

2. Heme O synthase, EC 2.5.1.-
   Farnesyl diphosphate + H2O + Protoheme => Heme O + Diphosphate  (cytosol)
   Genes: g.23117.CDS.2368

3. glutamate-1-semialdehyde aminotransferase, EC 5.4.3.8
   L-Glutamate 1-semialdehyde <=> 5-Amino-4-oxopentanoate  (cytosol)
   Genes: g.23117.CDS.337

4. Porphobilinogen Synthase, EC 4.2.1.24
   2 5-Amino-4-oxopentanoate => 2 H2O + H+ + Porphobilinogen  (cytosol)
   Genes: g.23117.CDS.2924

5. Hydroxymethylbilane Synthase, EC 2.5.1.61, 4.3.1.8
   H2O + 4 Porphobilinogen => Hydroxymethylbilane + 4 Ammonium  (cytosol)
   Genes: g.23117.CDS.227

6. Uroporphyrinogen-Iii Synthase, EC 4.2.1.75
   Hydroxymethylbilane => H2O + Uroporphyrinogen III  (cytosol)
   Genes: g.23117.CDS.746

7. Uroporphyrinogen Decarboxylase (Uroporphyrinogen Iii), EC 4.1.1.37
   4 H+ + Uroporphyrinogen III => 4 CO2 + Coproporphyrinogen III  (cytosol)
   Genes: g.23117.CDS.333

8. Coproporphyrinogen Oxidase (O2 Required), EC 1.3.3.3
   Coproporphyrinogen III + 2 H+ + O2 => 2 CO2 + 2 H2O + Protoporphyrinogen IX  (cytosol)
   Genes: g.23117.CDS.4217

9. uroporphyrinogen decarboxylase (uroporphyrinogen I)
   UroporphyrinogenI + 4 H+ => 4 CO2 + Coproporphyrinogen I  (cytosol)
   Genes: g.23117.CDS.333